AGORA2 Eggerthella lenta DSM 2243: Peptide metabolism
Organism: Eggerthella lenta DSM 2243
18 reactions and 3 genes.

reaction | equation | compartment | EC | gene rule | PMID
Hydrolysis of L-alanyl-L-aspartate | L-alanyl-L-aspartate + H2O ⇌ L-alanine + L-aspartate | cytosol | 3.4.11.23 | (g.1738.peg.2002 or g.1738.peg.3131) or g.1738.peg.2730 | -
Hydrolysis of L-alanyl-L-glutamine | L-alanyl-L-glutamine + H2O ⇌ L-alanine + L-glutamine | cytosol | 3.4.11.23 | (g.1738.peg.2002 or g.1738.peg.3131) or g.1738.peg.2730 | -
Hydrolysis of L-alanyl-L-glutamate | L-alanyl-L-glutamate + H2O ⇌ L-alanine + L-glutamate | cytosol | 3.4.11.23 | (g.1738.peg.2002 or g.1738.peg.3131) or g.1738.peg.2730 | -
Hydrolysis of L-alanylglycine | L-alanylglycine + H2O ⇌ L-alanine + Glycine | cytosol | 3.4.11.23 | (g.1738.peg.2002 or g.1738.peg.3131) or g.1738.peg.2730 | -
Hydrolysis of L-alanyl-L-histidine | L-alanyl-L-histidine + H2O ⇌ L-alanine + L-histidine | cytosol | 3.4.11.23 | (g.1738.peg.2002 or g.1738.peg.3131) or g.1738.peg.2730 | -
Hydrolysis of L-alanyl-L-leucine | L-alanyl-L-leucine + H2O ⇌ L-alanine + L-leucine | cytosol | 3.4.11.23 | (g.1738.peg.2002 or g.1738.peg.3131) or g.1738.peg.2730 | -
Hydrolysis of L-alanyl-L-threonine | L-alanyl-L-threonine + H2O ⇌ L-alanine + L-threonine | cytosol | 3.4.11.23 | (g.1738.peg.2002 or g.1738.peg.3131) or g.1738.peg.2730 | -
Hydrolysis of L-methionyl-L-alanine | H2O + L-methionyl-L-alanine ⇌ L-alanine + L-methionine | cytosol | 3.4.11.23 | (g.1738.peg.2002 or g.1738.peg.3131) or g.1738.peg.2730 | -
Hydrolysis of Glycyl-L-methionine | Glycyl-L-methionine + H2O ⇌ Glycine + L-methionine | cytosol | 3.4.11.23 | (g.1738.peg.2002 or g.1738.peg.3131) or g.1738.peg.2730 | -
Hydrolysis of Glycyl-L-asparagine | Glycyl-L-asparagine + H2O ⇌ L-asparagine + Glycine | cytosol | 3.4.11.23 | (g.1738.peg.2002 or g.1738.peg.3131) or g.1738.peg.2730 | -
Hydrolysis of Glycyl-L-aspartate | Glycyl-L-aspartate + H2O ⇌ L-aspartate + Glycine | cytosol | 3.4.11.23 | (g.1738.peg.2002 or g.1738.peg.3131) or g.1738.peg.2730 | -
Hydrolysis of Glycyl-L-glutamine | Glycyl-L-glutamine + H2O ⇌ L-glutamine + Glycine | cytosol | 3.4.11.23 | (g.1738.peg.2002 or g.1738.peg.3131) or g.1738.peg.2730 | -
Hydrolysis of Glycyl-L-glutamate | Glycyl-L-glutamate + H2O ⇌ L-glutamate + Glycine | cytosol | 3.4.11.23 | (g.1738.peg.2002 or g.1738.peg.3131) or g.1738.peg.2730 | -
Hydrolysis of Glycylleucine | Glycylleucine + H2O ⇌ Glycine + L-leucine | cytosol | 3.4.11.2 | (g.1738.peg.2002 or g.1738.peg.3131) or g.1738.peg.2730 | -
Hydrolysis of Glycylphenylalanine | Glycylphenylalanine + H2O ⇌ Glycine + L-phenylalanine | cytosol | 3.4.11.2 | (g.1738.peg.2002 or g.1738.peg.3131) or g.1738.peg.2730 | -
Hydrolysis of Prolylglycine | Glycylproline + H2O ⇌ Glycine + L-proline | cytosol | 3.4.13.18 | (g.1738.peg.2002 or g.1738.peg.3131) or g.1738.peg.2730 | -
Hydrolysis of Glycyl-L-tyrosine | Glycyl-L-tyrosine + H2O ⇌ Glycine + L-tyrosine | cytosol | 3.4.11.23 | (g.1738.peg.2002 or g.1738.peg.3131) or g.1738.peg.2730 | -
Gly-Cys aminopeptidase | Gly-Cys + H2O → L-cysteine + Glycine | cytosol | - | (g.1738.peg.2002 or g.1738.peg.3131) or g.1738.peg.2730 | -